Pathway: Sulfur cycle - Peribacillus butanolivorans
KEGG pathway pbut01320
Organism: Peribacillus butanolivorans (Prokaryotes > Bacteria > Bacilli > Peribacillus)
Projected from a reference pathway through KEGG orthologs, so not all of it need apply to this organism.
Class: Pathway map

[Assimilatory sulfate reduction, sulfate => H2S (module M00176, complete in this genome)]
1. Sulfate => Adenylyl sulfate. ATP + Sulfate <=> Diphosphate + Adenylyl sulfate (R00529, EC 2.7.7.4). Catalysed by sulfate adenylyltransferase: sat (DTO10_00300).
2. Adenylyl sulfate => 3'-Phosphoadenylyl sulfate. ATP + Adenylyl sulfate <=> ADP + 3'-Phosphoadenylyl sulfate (R00509, EC 2.7.1.25). Catalysed by adenylylsulfate kinase: cysC (DTO10_00295).
3. 3'-Phosphoadenylyl sulfate => Sulfite. Thioredoxin + 3'-Phosphoadenylyl sulfate <=> Thioredoxin disulfide + Sulfite + Adenosine 3',5'-bisphosphate (R02021, EC 1.8.4.8). Catalysed by phosphoadenosine phosphosulfate reductase: DTO10_00305.
4. Sulfite => Hydrogen sulfide. Hydrogen sulfide + 3 NADP+ + 3 H2O <=> Sulfite + 3 NADPH + 3 H+ (R00858, EC 1.8.1.2). Catalysed by sulfite reductase (NADPH) flavoprotein alpha-component: DTO10_25685; sulfite reductase (NADPH) hemoprotein beta-component: cysI (DTO10_25680).

[Further reactions]
Hydrogen sulfide => L-Cysteine. O-Acetyl-L-serine + Hydrogen sulfide <=> L-Cysteine + Acetate (R00897, EC 2.5.1.47). Catalysed by cysteine synthase: cysK (DTO10_12150), cysK (DTO10_18190).

[Other genes on the map]
DTO10_14960: DoxX family protein [K16937; EC 1.8.5.2]

[Modules complete in this genome]
Cysteine biosynthesis, serine => cysteine (M00021)
Assimilatory sulfate reduction, sulfate => H2S (M00176)
